Metabolic pathways - Escherichia coli clone D i2 (part 2 of 10)
KEGG pathway eld01100
Organism: Escherichia coli clone D i2 (Prokaryotes > Bacteria > Enterobacteria > Escherichia)
Genes are placed on KEGG's reference pathway by orthology. The organism may not use every step.

## De novo purine biosynthesis, PRPP + glutamine => IMP (module M00048, complete in this genome)
8. 1-(5-Phospho-D-ribosyl)-5-amino-4-imidazolecarboxylate <=> 1-(5'-Phosphoribosyl)-5-amino-4-(N-succinocarboxamide)-imidazole. ATP + 1-(5-Phospho-D-ribosyl)-5-amino-4-imidazolecarboxylate + L-Aspartate <=> ADP + Orthophosphate + 1-(5'-Phosphoribosyl)-5-amino-4-(N-succinocarboxamide)-imidazole (R04591, EC 6.3.2.6). Catalysed by phosphoribosylaminoimidazole-succinocarboxamide synthase: purC (i02_2800).
9. 1-(5'-Phosphoribosyl)-5-amino-4-(N-succinocarboxamide)-imidazole <=> 1-(5'-Phosphoribosyl)-5-amino-4-imidazolecarboxamide. 1-(5'-Phosphoribosyl)-5-amino-4-(N-succinocarboxamide)-imidazole <=> Fumarate + 1-(5'-Phosphoribosyl)-5-amino-4-imidazolecarboxamide (R04559, EC 4.3.2.2). Catalysed by adenylosuccinate lyase: purB (i02_1353).
10. 1-(5'-Phosphoribosyl)-5-amino-4-imidazolecarboxamide <=> 1-(5'-Phosphoribosyl)-5-formamido-4-imidazolecarboxamide. 10-Formyltetrahydrofolate + 1-(5'-Phosphoribosyl)-5-amino-4-imidazolecarboxamide <=> Tetrahydrofolate + 1-(5'-Phosphoribosyl)-5-formamido-4-imidazolecarboxamide (R04560, EC 2.1.2.3). Catalysed by phosphoribosylaminoimidazolecarboxamide formyltransferase / IMP cyclohydrolase: purH (i02_4554).
11. 1-(5'-Phosphoribosyl)-5-formamido-4-imidazolecarboxamide <=> IMP. IMP + H2O <=> 1-(5'-Phosphoribosyl)-5-formamido-4-imidazolecarboxamide (R01127, EC 3.5.4.10). Catalysed by phosphoribosylaminoimidazolecarboxamide formyltransferase / IMP cyclohydrolase: purH.

## Pentose phosphate pathway (Pentose phosphate cycle) (module M00004, complete in this genome)
1. beta-D-Glucose 6-phosphate <=> D-Glucono-1,5-lactone 6-phosphate. beta-D-Glucose 6-phosphate + NADP+ <=> D-Glucono-1,5-lactone 6-phosphate + NADPH + H+ (R02736, EC 1.1.1.363, 1.1.1.49). Catalysed by glucose-6-phosphate 1-dehydrogenase: zwf (i02_2081). Alternatively: beta-D-Glucose 6-phosphate + NAD+ <=> D-Glucono-1,5-lactone 6-phosphate + NADH + H+ (R10907, EC 1.1.1.363). Catalysed by glucose-6-phosphate 1-dehydrogenase: zwf.
2. D-Glucono-1,5-lactone 6-phosphate <=> 6-Phospho-D-gluconate. D-Glucono-1,5-lactone 6-phosphate + H2O <=> 6-Phospho-D-gluconate (R02035, EC 3.1.1.31). Catalysed by 6-phosphogluconolactonase: ybhE (i02_0811).
3. 6-Phospho-D-gluconate <=> D-Ribulose 5-phosphate. 6-Phospho-D-gluconate + NADP+ <=> D-Ribulose 5-phosphate + CO2 + NADPH + H+ (R01528, EC 1.1.1.44). Catalysed by 6-phosphogluconate dehydrogenase: gnd (i02_2356). Alternatively: 6-Phospho-D-gluconate + NAD+ <=> D-Ribulose 5-phosphate + CO2 + NADH + H+ (R10221, EC 1.1.1.343). Catalysed by 6-phosphogluconate dehydrogenase: gnd.
4. D-Ribulose 5-phosphate <=> D-Xylulose 5-phosphate (R01529, EC 5.1.3.1). Catalysed by ribulose-phosphate 3-epimerase: rpe (i02_3828).
5. From the product of step 3: D-Ribulose 5-phosphate <=> D-Ribose 5-phosphate. D-Ribose 5-phosphate <=> D-Ribulose 5-phosphate (R01056, EC 5.3.1.6). Catalysed by ribose 5-phosphate isomerase A: rpiA (i02_3215); ribose 5-phosphate isomerase B: rpiB (i02_4679).
6. D-Ribose 5-phosphate + D-Xylulose 5-phosphate <=> Sedoheptulose 7-phosphate + D-Glyceraldehyde 3-phosphate. Sedoheptulose 7-phosphate + D-Glyceraldehyde 3-phosphate <=> D-Ribose 5-phosphate + D-Xylulose 5-phosphate (R01641, EC 2.2.1.1). Catalysed by transketolase: tktB (i02_2787), tktA (i02_3239), i02_4354.
7. Sedoheptulose 7-phosphate + D-Glyceraldehyde 3-phosphate <=> D-Erythrose 4-phosphate + D-Fructose 6-phosphate (R08575, EC 2.2.1.2). Catalysed by transaldolase: talB (i02_0008), talA (i02_2786).
8. D-Erythrose 4-phosphate + D-Xylulose 5-phosphate <=> D-Fructose 6-phosphate + D-Glyceraldehyde 3-phosphate. D-Fructose 6-phosphate + D-Glyceraldehyde 3-phosphate <=> D-Erythrose 4-phosphate + D-Xylulose 5-phosphate (R01067, EC 2.2.1.1). Catalysed by transketolase: tktB, tktA, i02_4354.
9. D-Fructose 6-phosphate <=> alpha-D-Glucose 6-phosphate. alpha-D-Glucose 6-phosphate <=> D-Fructose 6-phosphate (R13199, EC 5.3.1.9). Catalysed by glucose-6-phosphate isomerase: pgi (i02_4580).
10. alpha-D-Glucose 6-phosphate <=> beta-D-Glucose 6-phosphate (R02739, EC 5.1.3.15, 5.3.1.9). Catalysed by glucose-6-phosphate 1-epimerase: yeaD (i02_2004); glucose-6-phosphate isomerase: pgi.

## Valine/isoleucine biosynthesis, pyruvate => valine / 2-oxobutanoate => isoleucine (module M00019, complete in this genome)
1. Pyruvate <=> (S)-2-Acetolactate. (S)-2-Acetolactate + CO2 <=> 2 Pyruvate (R00226, EC 2.2.1.6). Catalysed by acetolactate synthase I/II/III large subunit: ilvI (i02_0085), ilvB (i02_4188), ilvG (i02_4281); acetolactate synthase I/III small subunit: ilvH (i02_0086), ilvN (i02_4187); acetolactate synthase II small subunit: ilvM (i02_4282).
2. (S)-2-Acetolactate <=> 3-Hydroxy-3-methyl-2-oxobutanoic acid (R05071, EC 1.1.1.86). Catalysed by ketol-acid reductoisomerase: ilvC (i02_4287).
3. 3-Hydroxy-3-methyl-2-oxobutanoic acid => (R)-2,3-Dihydroxy-3-methylbutanoate. (R)-2,3-Dihydroxy-3-methylbutanoate + NADP+ <=> 3-Hydroxy-3-methyl-2-oxobutanoic acid + NADPH + H+ (R04440, EC 1.1.1.86). Catalysed by ketol-acid reductoisomerase: ilvC.
  Alternative to steps 2-3: (S)-2-Acetolactate => (R)-2,3-Dihydroxy-3-methylbutanoate. (R)-2,3-Dihydroxy-3-methylbutanoate + NADP+ <=> (S)-2-Acetolactate + NADPH + H+ (R04439, EC 1.1.1.86). Catalysed by ketol-acid reductoisomerase: ilvC.
4. (R)-2,3-Dihydroxy-3-methylbutanoate <=> 3-Methyl-2-oxobutanoic acid. (R)-2,3-Dihydroxy-3-methylbutanoate <=> 3-Methyl-2-oxobutanoic acid + H2O (R04441, EC 4.2.1.9). Catalysed by dihydroxy-acid dehydratase: ilvD (i02_4284).
5. 3-Methyl-2-oxobutanoic acid <=> L-Valine. L-Valine + 2-Oxoglutarate <=> 3-Methyl-2-oxobutanoic acid + L-Glutamate (R01214, EC 2.6.1.42). Catalysed by branched-chain amino acid aminotransferase: ilvE (i02_4283).
6. New starting compound: 2-Oxobutanoate <=> (S)-2-Aceto-2-hydroxybutanoate. Pyruvate + 2-Oxobutanoate <=> (S)-2-Aceto-2-hydroxybutanoate + CO2 (R08648, EC 2.2.1.6). Catalysed by acetolactate synthase I/II/III large subunit: ilvI, ilvB, ilvG; acetolactate synthase I/III small subunit: ilvH, ilvN; acetolactate synthase II small subunit: ilvM.
7. (S)-2-Aceto-2-hydroxybutanoate <=> (R)-3-Hydroxy-3-methyl-2-oxopentanoate (R05069, EC 1.1.1.86). Catalysed by ketol-acid reductoisomerase: ilvC.
8. (R)-3-Hydroxy-3-methyl-2-oxopentanoate => (R)-2,3-Dihydroxy-3-methylpentanoate. (R)-2,3-Dihydroxy-3-methylpentanoate + NADP+ <=> (R)-3-Hydroxy-3-methyl-2-oxopentanoate + NADPH + H+ (R05068, EC 1.1.1.86). Catalysed by ketol-acid reductoisomerase: ilvC.
9. (R)-2,3-Dihydroxy-3-methylpentanoate <=> (S)-3-Methyl-2-oxopentanoic acid. (R)-2,3-Dihydroxy-3-methylpentanoate <=> (S)-3-Methyl-2-oxopentanoic acid + H2O (R05070, EC 4.2.1.9). Catalysed by dihydroxy-acid dehydratase: ilvD.
10. (S)-3-Methyl-2-oxopentanoic acid <=> L-Isoleucine. L-Isoleucine + 2-Oxoglutarate <=> (S)-3-Methyl-2-oxopentanoic acid + L-Glutamate (R02199, EC 2.6.1.42). Catalysed by branched-chain amino acid aminotransferase: ilvE.

## Heme biosynthesis, plants and bacteria, glutamate => heme (module M00121, complete in this genome)
1. L-Glutamate <=> L-Glutamyl-tRNA(Glu). tRNA(Glu) + L-Glutamate + ATP <=> L-Glutamyl-tRNA(Glu) + Diphosphate + AMP (R05578, EC 6.1.1.17). Catalysed by glutamyl-tRNA synthetase: gltX (i02_2732).
2. L-Glutamyl-tRNA(Glu) <=> (S)-4-Amino-5-oxopentanoate. L-Glutamyl-tRNA(Glu) + NADPH + H+ <=> (S)-4-Amino-5-oxopentanoate + tRNA(Glu) + NADP+ (R04109, EC 1.2.1.70). Catalysed by glutamyl-tRNA reductase: hemA (i02_1498).
3. (S)-4-Amino-5-oxopentanoate <=> 5-Aminolevulinate. 5-Aminolevulinate <=> (S)-4-Amino-5-oxopentanoate (R02272, EC 5.4.3.8). Catalysed by glutamate-1-semialdehyde 2,1-aminomutase: hemL (i02_0174).
4. 5-Aminolevulinate <=> Porphobilinogen. 2 5-Aminolevulinate <=> Porphobilinogen + 2 H2O (R00036, EC 4.2.1.24). Catalysed by porphobilinogen synthase: hemB (i02_0459).
5. Porphobilinogen <=> Hydroxymethylbilane. 4 Porphobilinogen + H2O <=> Hydroxymethylbilane + 4 Ammonia (R00084, EC 2.5.1.61). Catalysed by hydroxymethylbilane synthase: hemC (i02_4317).
6. Hydroxymethylbilane <=> Uroporphyrinogen III. Hydroxymethylbilane <=> Uroporphyrinogen III + H2O (R03165, EC 4.2.1.75). Catalysed by uroporphyrinogen-III synthase: hemD (i02_4316).
7. Uroporphyrinogen III <=> Coproporphyrinogen III. Uroporphyrinogen III <=> Coproporphyrinogen III + 4 CO2 (R03197, EC 4.1.1.37). Catalysed by uroporphyrinogen decarboxylase: hemE (i02_4544).
8. Coproporphyrinogen III <=> Protoporphyrinogen IX. Coproporphyrinogen III + Oxygen <=> Protoporphyrinogen IX + 2 CO2 + 2 H2O (R03220, EC 1.3.3.3). Catalysed by coproporphyrinogen III oxidase: hemF (i02_2767). Alternatively: Coproporphyrinogen III + 2 S-Adenosyl-L-methionine <=> Protoporphyrinogen IX + 2 CO2 + 2 L-Methionine + 2 5'-Deoxyadenosine (R06895, EC 1.3.98.3). Catalysed by oxygen-independent coproporphyrinogen III oxidase: hemN (i02_4409).
9. Protoporphyrinogen IX <=> Protoporphyrin. Protoporphyrinogen IX + 3 Quinone <=> Protoporphyrin + 3 Hydroquinone (R09489, EC 1.3.5.3). Catalysed by menaquinone-dependent protoporphyrinogen oxidase: hemG (i02_4391).
10. Protoporphyrin <=> Heme. Protoporphyrin + Fe2+ <=> Heme + 2 H+ (R00310, EC 4.98.1.1). Catalysed by protoporphyrin/coproporphyrin ferrochelatase: hemH (i02_0570).

## Histidine biosynthesis, PRPP => histidine (module M00026, complete in this genome)
1. 5-Phospho-alpha-D-ribose 1-diphosphate <=> 1-(5-Phospho-D-ribosyl)-ATP. 1-(5-Phospho-D-ribosyl)-ATP + Diphosphate <=> ATP + 5-Phospho-alpha-D-ribose 1-diphosphate (R01071, EC 2.4.2.17). Catalysed by ATP phosphoribosyltransferase: hisG (i02_2346).
2. 1-(5-Phospho-D-ribosyl)-ATP <=> Phosphoribosyl-AMP. 1-(5-Phospho-D-ribosyl)-ATP + H2O <=> Phosphoribosyl-AMP + Diphosphate (R04035, EC 3.6.1.31). Catalysed by phosphoribosyl-AMP cyclohydrolase / phosphoribosyl-ATP pyrophosphohydrolase: hisI (i02_2353).
3. Phosphoribosyl-AMP <=> 5-(5-Phospho-D-ribosylaminoformimino)-1-(5-phosphoribosyl)-imidazole-4-carboxamide. Phosphoribosyl-AMP + H2O <=> 5-(5-Phospho-D-ribosylaminoformimino)-1-(5-phosphoribosyl)-imidazole-4-carboxamide (R04037, EC 3.5.4.19). Catalysed by phosphoribosyl-AMP cyclohydrolase / phosphoribosyl-ATP pyrophosphohydrolase: hisI.
4. 5-(5-Phospho-D-ribosylaminoformimino)-1-(5-phosphoribosyl)-imidazole-4-carboxamide <=> N-(5'-Phospho-D-1'-ribulosylformimino)-5-amino-1-(5''-phospho-D-ribosyl)-4-imidazolecarboxamide (R04640, EC 5.3.1.16). Catalysed by phosphoribosylformimino-5-aminoimidazole carboxamide ribotide isomerase: hisA (i02_2351).
5. N-(5'-Phospho-D-1'-ribulosylformimino)-5-amino-1-(5''-phospho-D-ribosyl)-4-imidazolecarboxamide <=> D-erythro-1-(Imidazol-4-yl)glycerol 3-phosphate. N-(5'-Phospho-D-1'-ribulosylformimino)-5-amino-1-(5''-phospho-D-ribosyl)-4-imidazolecarboxamide + L-Glutamine <=> D-erythro-1-(Imidazol-4-yl)glycerol 3-phosphate + 1-(5'-Phosphoribosyl)-5-amino-4-imidazolecarboxamide + L-Glutamate (R04558, EC 4.3.2.10). Catalysed by imidazole glycerol-phosphate synthase subunit HisF: hisF (i02_2352); imidazole glycerol-phosphate synthase subunit HisH: hisH (i02_2350).
6. D-erythro-1-(Imidazol-4-yl)glycerol 3-phosphate <=> 3-(Imidazol-4-yl)-2-oxopropyl phosphate. D-erythro-1-(Imidazol-4-yl)glycerol 3-phosphate <=> 3-(Imidazol-4-yl)-2-oxopropyl phosphate + H2O (R03457, EC 4.2.1.19). Catalysed by imidazoleglycerol-phosphate dehydratase / histidinol-phosphatase: hisB (i02_2349).
7. 3-(Imidazol-4-yl)-2-oxopropyl phosphate <=> L-Histidinol phosphate. L-Histidinol phosphate + 2-Oxoglutarate <=> 3-(Imidazol-4-yl)-2-oxopropyl phosphate + L-Glutamate (R03243, EC 2.6.1.9). Catalysed by histidinol-phosphate aminotransferase: hisC (i02_2348).
8. L-Histidinol phosphate <=> L-Histidinol. L-Histidinol phosphate + H2O <=> L-Histidinol + Orthophosphate (R03013, EC 3.1.3.15). Catalysed by imidazoleglycerol-phosphate dehydratase / histidinol-phosphatase: hisB.
9. L-Histidinol <=> L-Histidinal. L-Histidinol + NAD+ <=> L-Histidinal + NADH + H+ (R03012, EC 1.1.1.23). Catalysed by histidinol dehydrogenase: hisD (i02_2347).
10. L-Histidinal <=> L-Histidine. L-Histidinal + H2O + NAD+ <=> L-Histidine + NADH + H+ (R01163, EC 1.1.1.23). Catalysed by histidinol dehydrogenase: hisD.

## KDO2-lipid A biosynthesis, Raetz pathway, LpxL-LpxM type (module M00060, complete in this genome)
1. UDP-N-acetyl-alpha-D-glucosamine <=> UDP-3-O-(3-hydroxytetradecanoyl)-N-acetylglucosamine. (3R)-3-Hydroxytetradecanoyl-[acyl-carrier protein] + UDP-N-acetyl-alpha-D-glucosamine <=> Acyl-carrier protein + UDP-3-O-(3-hydroxytetradecanoyl)-N-acetylglucosamine (R04567, EC 2.3.1.129). Catalysed by UDP-N-acetylglucosamine acyltransferase: lpxA (i02_0201).
2. UDP-3-O-(3-hydroxytetradecanoyl)-N-acetylglucosamine <=> UDP-3-O-(3-hydroxytetradecanoyl)-D-glucosamine. UDP-3-O-(3-hydroxytetradecanoyl)-N-acetylglucosamine + H2O <=> UDP-3-O-(3-hydroxytetradecanoyl)-D-glucosamine + Acetate (R04587, EC 3.5.1.108). Catalysed by UDP-3-O-[3-hydroxymyristoyl] N-acetylglucosamine deacetylase: lpxC (i02_0105).
3. UDP-3-O-(3-hydroxytetradecanoyl)-D-glucosamine <=> UDP-2,3-bis(3-hydroxytetradecanoyl)glucosamine. UDP-3-O-(3-hydroxytetradecanoyl)-D-glucosamine + (3R)-3-Hydroxytetradecanoyl-[acyl-carrier protein] <=> UDP-2,3-bis(3-hydroxytetradecanoyl)glucosamine + Acyl-carrier protein (R04550, EC 2.3.1.191). Catalysed by UDP-3-O-[3-hydroxymyristoyl] glucosamine N-acyltransferase: lpxD (i02_0199).
4. UDP-2,3-bis(3-hydroxytetradecanoyl)glucosamine <=> Lipid X. UDP-2,3-bis(3-hydroxytetradecanoyl)glucosamine + H2O <=> UMP + Lipid X (R04549, EC 3.6.1.54). Catalysed by UDP-2,3-diacylglucosamine hydrolase: ybbF (i02_0615).
5. UDP-2,3-bis(3-hydroxytetradecanoyl)glucosamine + Lipid X <=> Lipid A disaccharide. UDP-2,3-bis(3-hydroxytetradecanoyl)glucosamine + Lipid X <=> UDP + Lipid A disaccharide (R04606, EC 2.4.1.182). Catalysed by lipid-A-disaccharide synthase: lpxB (i02_0202).
6. Lipid A disaccharide <=> 2,3,2'3'-Tetrakis(3-hydroxytetradecanoyl)-D-glucosaminyl-1,6-beta-D-glucosamine 1,4'-bisphosphate. ATP + Lipid A disaccharide <=> ADP + 2,3,2'3'-Tetrakis(3-hydroxytetradecanoyl)-D-glucosaminyl-1,6-beta-D-glucosamine 1,4'-bisphosphate (R04657, EC 2.7.1.130). Catalysed by tetraacyldisaccharide 4'-kinase: lpxK (i02_0965).
7. 2,3,2'3'-Tetrakis(3-hydroxytetradecanoyl)-D-glucosaminyl-1,6-beta-D-glucosamine 1,4'-bisphosphate <=> 3-Deoxy-D-manno-octulosonyl-lipid IV(A). 2,3,2'3'-Tetrakis(3-hydroxytetradecanoyl)-D-glucosaminyl-1,6-beta-D-glucosamine 1,4'-bisphosphate + CMP-3-deoxy-D-manno-octulosonate <=> 3-Deoxy-D-manno-octulosonyl-lipid IV(A) + CMP (R04658, EC 2.4.99.12). Catalysed by 3-deoxy-D-manno-octulosonic-acid transferase: kdtA (i02_4119).
8. 3-Deoxy-D-manno-octulosonyl-lipid IV(A) <=> KDO2-lipid IVA. 3-Deoxy-D-manno-octulosonyl-lipid IV(A) + CMP-3-deoxy-D-manno-octulosonate <=> KDO2-lipid IVA + CMP (R05074, EC 2.4.99.13). Catalysed by 3-deoxy-D-manno-octulosonic-acid transferase: kdtA.
9. KDO2-lipid IVA <=> Lauroyl-KDO2-lipid IV(A). Dodecanoyl-[acyl-carrier protein] + KDO2-lipid IVA <=> Lauroyl-KDO2-lipid IV(A) + Acyl-carrier protein (R05146, EC 2.3.1.241). Catalysed by Kdo2-lipid IVA lauroyltransferase/acyltransferase: htrB (i02_1205).
10. Lauroyl-KDO2-lipid IV(A) <=> KDO2-lipid A. Tetradecanoyl-[acp] + Lauroyl-KDO2-lipid IV(A) <=> KDO2-lipid A + Acyl-carrier protein (R05075, EC 2.3.1.243). Catalysed by lauroyl-Kdo2-lipid IVA myristoyltransferase: msbB (i02_2085).

## Glycolysis (Embden-Meyerhof pathway), glucose => pyruvate (module M00001, complete in this genome)
1. alpha-D-Glucose <=> alpha-D-Glucose 6-phosphate. ATP + alpha-D-Glucose <=> ADP + alpha-D-Glucose 6-phosphate (R01786, EC 2.7.1.2). Catalysed by glucokinase: glk (i02_2724).
2. alpha-D-Glucose 6-phosphate <=> D-Fructose 6-phosphate. Reaction R13199 (pgi), as in step 9 of module M00004.
3. D-Fructose 6-phosphate <=> D-Fructose 1,6-bisphosphate. ATP + D-Fructose 6-phosphate <=> ADP + D-Fructose 1,6-bisphosphate (R00756, EC 2.7.1.11). Catalysed by 6-phosphofructokinase 1: pfkA (i02_4461); 6-phosphofructokinase 2: pfkB (i02_1943).
4. D-Fructose 1,6-bisphosphate <=> Glycerone phosphate + D-Glyceraldehyde 3-phosphate (R01068, EC 4.1.2.13). Catalysed by fructose-bisphosphate aldolase, class II: fba (i02_3224), i02_4145, i02_4146; fructose-bisphosphate aldolase, class I: i02_2423.
5. Glycerone phosphate <=> D-Glyceraldehyde 3-phosphate. D-Glyceraldehyde 3-phosphate <=> Glycerone phosphate (R01015, EC 5.3.1.1). Catalysed by triosephosphate isomerase (TIM): tpiA (i02_4464).
6. D-Glyceraldehyde 3-phosphate <=> 3-Phospho-D-glyceroyl phosphate. D-Glyceraldehyde 3-phosphate + Orthophosphate + NAD+ <=> 3-Phospho-D-glyceroyl phosphate + NADH + H+ (R01061, EC 1.2.1.12). Catalysed by glyceraldehyde 3-phosphate dehydrogenase (phosphorylating): i02_1667, gapA (i02_2003).
7. 3-Phospho-D-glyceroyl phosphate <=> 3-Phospho-D-glycerate. ATP + 3-Phospho-D-glycerate <=> ADP + 3-Phospho-D-glyceroyl phosphate (R01512, EC 2.7.2.3). Catalysed by phosphoglycerate kinase: pgk (i02_3225).
8. 3-Phospho-D-glycerate <=> 2-Phospho-D-glycerate. 2-Phospho-D-glycerate <=> 3-Phospho-D-glycerate (R01518, EC 5.4.2.11, 5.4.2.12). Catalysed by 2,3-bisphosphoglycerate-dependent phosphoglycerate mutase: gpmA (i02_0798); 2,3-bisphosphoglycerate-independent phosphoglycerate mutase: yibO (i02_4101); 2,3-bisphosphoglycerate-dependent phosphoglycerate mutase: gpmB (i02_4995).
9. 2-Phospho-D-glycerate <=> Phosphoenolpyruvate. 2-Phospho-D-glycerate <=> Phosphoenolpyruvate + H2O (R00658, EC 4.2.1.11). Catalysed by enolase 1/2/3: eno (i02_3069).
10. Phosphoenolpyruvate <=> Pyruvate. ATP + Pyruvate <=> ADP + Phosphoenolpyruvate (R00200, EC 2.7.1.40). Catalysed by pyruvate kinase: pykF (i02_1893), pykA (i02_2084).

## Lysine biosynthesis, succinyl-DAP pathway, aspartate => lysine (module M00016, complete in this genome)
1. L-Aspartate <=> 4-Phospho-L-aspartate. ATP + L-Aspartate <=> ADP + 4-Phospho-L-aspartate (R00480, EC 2.7.2.4). Catalysed by aspartate kinase: lysC (i02_4579); bifunctional aspartokinase / homoserine dehydrogenase 1: thrA (i02_0001); bifunctional aspartokinase / homoserine dehydrogenase 2: metL (i02_4485).
2. 4-Phospho-L-aspartate <=> L-Aspartate 4-semialdehyde. L-Aspartate 4-semialdehyde + Orthophosphate + NADP+ <=> 4-Phospho-L-aspartate + NADPH + H+ (R02291, EC 1.2.1.11). Catalysed by aspartate-semialdehyde dehydrogenase: asd (i02_3891).
3. L-Aspartate 4-semialdehyde <=> (2S,4S)-4-Hydroxy-2,3,4,5-tetrahydrodipicolinate. L-Aspartate 4-semialdehyde + Pyruvate <=> (2S,4S)-4-Hydroxy-2,3,4,5-tetrahydrodipicolinate + H2O (R10147, EC 4.3.3.7). Catalysed by 4-hydroxy-tetrahydrodipicolinate synthase: i02_0731, dapA (i02_2802).
4. (2S,4S)-4-Hydroxy-2,3,4,5-tetrahydrodipicolinate <=> 2,3,4,5-Tetrahydrodipicolinate. 2,3,4,5-Tetrahydrodipicolinate + NAD+ + H2O <=> (2S,4S)-4-Hydroxy-2,3,4,5-tetrahydrodipicolinate + NADH + H+ (R04198, EC 1.17.1.8). Catalysed by 4-hydroxy-tetrahydrodipicolinate reductase: dapB (i02_0030). Alternatively: 2,3,4,5-Tetrahydrodipicolinate + NADP+ + H2O <=> (2S,4S)-4-Hydroxy-2,3,4,5-tetrahydrodipicolinate + NADPH + H+ (R04199, EC 1.17.1.8). Catalysed by 4-hydroxy-tetrahydrodipicolinate reductase: dapB.
5. 2,3,4,5-Tetrahydrodipicolinate <=> N-Succinyl-2-L-amino-6-oxoheptanedioate. Succinyl-CoA + 2,3,4,5-Tetrahydrodipicolinate + H2O <=> CoA + N-Succinyl-2-L-amino-6-oxoheptanedioate (R04365, EC 2.3.1.117). Catalysed by 2,3,4,5-tetrahydropyridine-2,6-dicarboxylate N-succinyltransferase: dapD (i02_0185).
6. N-Succinyl-2-L-amino-6-oxoheptanedioate <=> N-Succinyl-LL-2,6-diaminoheptanedioate. N-Succinyl-LL-2,6-diaminoheptanedioate + 2-Oxoglutarate <=> N-Succinyl-2-L-amino-6-oxoheptanedioate + L-Glutamate (R04475, EC 2.6.1.17). Catalysed by acetylornithine/N-succinyldiaminopimelate aminotransferase: argD (i02_3806).
7. N-Succinyl-LL-2,6-diaminoheptanedioate <=> LL-2,6-Diaminoheptanedioate. N-Succinyl-LL-2,6-diaminoheptanedioate + H2O <=> Succinate + LL-2,6-Diaminoheptanedioate (R02734, EC 3.5.1.18). Catalysed by succinyl-diaminopimelate desuccinylase: dapE (i02_2795).
8. LL-2,6-Diaminoheptanedioate <=> meso-2,6-Diaminoheptanedioate (R02735, EC 5.1.1.7). Catalysed by diaminopimelate epimerase: dapF (i02_4323).
9. meso-2,6-Diaminoheptanedioate <=> L-Lysine. meso-2,6-Diaminoheptanedioate <=> L-Lysine + CO2 (R00451, EC 4.1.1.20). Catalysed by diaminopimelate decarboxylase: lysA (i02_3154).

## Methionine biosynthesis, aspartate => homoserine => methionine (module M00017, complete in this genome)
1. L-Aspartate <=> 4-Phospho-L-aspartate. Reaction R00480 (lysC, thrA, metL), as in step 1 of module M00016.
2. 4-Phospho-L-aspartate <=> L-Aspartate 4-semialdehyde. Reaction R02291 (asd), as in step 2 of module M00016.
3. L-Aspartate 4-semialdehyde <=> L-Homoserine. L-Homoserine + NAD+ <=> L-Aspartate 4-semialdehyde + NADH + H+ (R01773, EC 1.1.1.3). Catalysed by bifunctional aspartokinase / homoserine dehydrogenase 1: thrA; bifunctional aspartokinase / homoserine dehydrogenase 2: metL. Alternatively: L-Homoserine + NADP+ <=> L-Aspartate 4-semialdehyde + NADPH + H+ (R01775, EC 1.1.1.3). Catalysed by bifunctional aspartokinase / homoserine dehydrogenase 1: thrA; bifunctional aspartokinase / homoserine dehydrogenase 2: metL.
4. L-Homoserine <=> O-Succinyl-L-homoserine. Succinyl-CoA + L-Homoserine <=> CoA + O-Succinyl-L-homoserine (R01777, EC 2.3.1.46). Catalysed by homoserine O-succinyltransferase/O-acetyltransferase: metA (i02_4560).
5. O-Succinyl-L-homoserine <=> L-Cystathionine. O-Succinyl-L-homoserine + L-Cysteine <=> L-Cystathionine + Succinate (R03260, EC 2.5.1.48). Catalysed by cystathionine gamma-synthase: metB (i02_4484).
6. From the product of step 3: L-Homoserine <=> O-Phospho-L-homoserine. ATP + L-Homoserine <=> ADP + O-Phospho-L-homoserine (R01771, EC 2.7.1.39). Catalysed by homoserine kinase: thrB (i02_0002).
7. O-Phospho-L-homoserine <=> L-Cystathionine. Reaction R13363. No gene is listed for this step.
8. L-Cystathionine <=> L-Homocysteine. L-Cystathionine + H2O <=> L-Homocysteine + Ammonia + Pyruvate (R01286, EC 4.4.1.13). Catalysed by cysteine-S-conjugate beta-lyase: metC (i02_3434); cysteine-S-conjugate beta-lyase: i02_1074, malY (i02_1834), i02_3129.
9. L-Homocysteine <=> L-Methionine. 5-Methyltetrahydrofolate + L-Homocysteine <=> Tetrahydrofolate + L-Methionine (R00946, EC 2.1.1.13). Catalysed by 5-methyltetrahydrofolate--homocysteine methyltransferase: metH (i02_4565). Alternatively: 5-Methyltetrahydropteroyltri-L-glutamate + L-Homocysteine <=> Tetrahydropteroyltri-L-glutamate + L-Methionine (R04405, EC 2.1.1.14). Catalysed by 5-methyltetrahydropteroyltriglutamate--homocysteine methyltransferase: metE (i02_4346).

## Pimeloyl-ACP biosynthesis, BioC-BioH pathway, malonyl-ACP => pimeloyl-ACP (module M00572, complete in this genome)
1. Malonyl-[acyl-carrier protein] <=> Malonyl-[acp] methyl ester. S-Adenosyl-L-methionine + Malonyl-[acyl-carrier protein] <=> S-Adenosyl-L-homocysteine + Malonyl-[acp] methyl ester (R09543, EC 2.1.1.197). Catalysed by malonyl-CoA O-methyltransferase: bioC (i02_0823).
2. Malonyl-[acp] methyl ester <=> 3-Ketoglutaryl-[acp] methyl ester. Malonyl-[acp] methyl ester + Malonyl-[acyl-carrier protein] <=> 3-Ketoglutaryl-[acp] methyl ester + CO2 + Acyl-carrier protein (R10115, EC 2.3.1.179, 2.3.1.41). Catalysed by 3-oxoacyl-[acyl-carrier-protein] synthase I: i02_1082, fabB; 3-oxoacyl-[acyl-carrier-protein] synthase II: i02_1079, fabF.
3. 3-Ketoglutaryl-[acp] methyl ester <=> 3-Hydroxyglutaryl-[acp] methyl ester. 3-Ketoglutaryl-[acp] methyl ester + NADPH + H+ <=> 3-Hydroxyglutaryl-[acp] methyl ester + NADP+ (R10116, EC 1.1.1.100). Catalysed by 3-oxoacyl-[acyl-carrier protein] reductase: fabG, i02_1247.
4. 3-Hydroxyglutaryl-[acp] methyl ester <=> Enoylglutaryl-[acp] methyl ester. 3-Hydroxyglutaryl-[acp] methyl ester <=> Enoylglutaryl-[acp] methyl ester + H2O (R10117, EC 4.2.1.59). Catalysed by 3-hydroxyacyl-[acyl-carrier-protein] dehydratase: fabZ.
5. Enoylglutaryl-[acp] methyl ester <=> Glutaryl-[acp] methyl ester. Enoylglutaryl-[acp] methyl ester + NADPH + H+ <=> Glutaryl-[acp] methyl ester + NADP+ (R10118, EC 1.3.1.10). Catalysed by enoyl-[acyl-carrier protein] reductase I: fabI.
6. Glutaryl-[acp] methyl ester <=> 3-Ketopimeloyl-[acp] methyl ester. Glutaryl-[acp] methyl ester + Malonyl-[acyl-carrier protein] <=> 3-Ketopimeloyl-[acp] methyl ester + CO2 + Acyl-carrier protein (R10119, EC 2.3.1.179, 2.3.1.41). Catalysed by 3-oxoacyl-[acyl-carrier-protein] synthase I: i02_1082, fabB; 3-oxoacyl-[acyl-carrier-protein] synthase II: i02_1079, fabF.
7. 3-Ketopimeloyl-[acp] methyl ester <=> 3-Hydroxypimeloyl-[acp] methyl ester. 3-Ketopimeloyl-[acp] methyl ester + NADPH + H+ <=> 3-Hydroxypimeloyl-[acp] methyl ester + NADP+ (R10120, EC 1.1.1.100). Catalysed by 3-oxoacyl-[acyl-carrier protein] reductase: fabG, i02_1247.
8. 3-Hydroxypimeloyl-[acp] methyl ester <=> Enoylpimeloyl-[acp] methyl ester. 3-Hydroxypimeloyl-[acp] methyl ester <=> Enoylpimeloyl-[acp] methyl ester + H2O (R10121, EC 4.2.1.59). Catalysed by 3-hydroxyacyl-[acyl-carrier-protein] dehydratase: fabZ.
9. Enoylpimeloyl-[acp] methyl ester <=> Pimeloyl-[acyl-carrier protein] methyl ester. Enoylpimeloyl-[acp] methyl ester + NADPH + H+ <=> Pimeloyl-[acyl-carrier protein] methyl ester + NADP+ (R10122, EC 1.3.1.10). Catalysed by enoyl-[acyl-carrier protein] reductase I: fabI.
10. Pimeloyl-[acyl-carrier protein] methyl ester <=> Pimeloyl-[acyl-carrier protein]. Pimeloyl-[acyl-carrier protein] methyl ester + H2O <=> Pimeloyl-[acyl-carrier protein] + Methanol (R09725, EC 3.1.1.85). Catalysed by pimeloyl-[acyl-carrier protein] methyl ester esterase: bioH (i02_3860).

## Riboflavin biosynthesis, plants and bacteria, GTP => riboflavin/FMN/FAD (module M00125, complete in this genome)
1. GTP <=> 2,5-Diamino-6-(5-phospho-D-ribosylamino)pyrimidin-4(3H)-one. GTP + 4 H2O <=> Formate + 2,5-Diamino-6-(5-phospho-D-ribosylamino)pyrimidin-4(3H)-one + 2 Orthophosphate (R00425, EC 3.5.4.25). Catalysed by GTP cyclohydrolase II: ribA (i02_1576).
2. 2,5-Diamino-6-(5-phospho-D-ribosylamino)pyrimidin-4(3H)-one <=> 5-Amino-6-(5'-phosphoribosylamino)uracil. 2,5-Diamino-6-(5-phospho-D-ribosylamino)pyrimidin-4(3H)-one + H2O <=> 5-Amino-6-(5'-phosphoribosylamino)uracil + Ammonia (R03459, EC 3.5.4.26). Catalysed by diaminohydroxyphosphoribosylaminopyrimidine deaminase / 5-amino-6-(5-phosphoribosylamino)uracil reductase: ribD (i02_0506).
3. 5-Amino-6-(5'-phosphoribosylamino)uracil <=> 5-Amino-6-(5'-phospho-D-ribitylamino)uracil. 5-Amino-6-(5'-phospho-D-ribitylamino)uracil + NADP+ <=> 5-Amino-6-(5'-phosphoribosylamino)uracil + NADPH + H+ (R03458, EC 1.1.1.193). Catalysed by diaminohydroxyphosphoribosylaminopyrimidine deaminase / 5-amino-6-(5-phosphoribosylamino)uracil reductase: ribD.
4. 5-Amino-6-(5'-phospho-D-ribitylamino)uracil <=> 5-Amino-6-(1-D-ribitylamino)uracil. 5-Amino-6-(5'-phospho-D-ribitylamino)uracil + H2O <=> 5-Amino-6-(1-D-ribitylamino)uracil + Orthophosphate (R07280, EC 3.1.3.104). Catalysed by FMN hydrolase / 5-amino-6-(5-phospho-D-ribitylamino)uracil phosphatase: i02_0893; FMN hydrolase / 5-amino-6-(5-phospho-D-ribitylamino)uracil phosphatase: yigB (i02_4326).
5. New starting compound: D-Ribulose 5-phosphate <=> L-3,4-Dihydroxybutan-2-one 4-phosphate. D-Ribulose 5-phosphate <=> L-3,4-Dihydroxybutan-2-one 4-phosphate + Formate (R07281, EC 4.1.99.12). Catalysed by 3,4-dihydroxy 2-butanone 4-phosphate synthase: ribB (i02_3489).
6. 5-Amino-6-(1-D-ribitylamino)uracil + L-3,4-Dihydroxybutan-2-one 4-phosphate <=> 6,7-Dimethyl-8-(D-ribityl)lumazine. 5-Amino-6-(1-D-ribitylamino)uracil + L-3,4-Dihydroxybutan-2-one 4-phosphate <=> 6,7-Dimethyl-8-(D-ribityl)lumazine + 2 H2O + Orthophosphate (R04457, EC 2.5.1.78). Catalysed by 6,7-dimethyl-8-ribityllumazine synthase: ribH (i02_0507).
7. 6,7-Dimethyl-8-(D-ribityl)lumazine <=> Riboflavin. 2 6,7-Dimethyl-8-(D-ribityl)lumazine <=> Riboflavin + 5-Amino-6-(1-D-ribitylamino)uracil (R00066, EC 2.5.1.9). Catalysed by riboflavin synthase: ribE (i02_1879).
8. Riboflavin <=> FMN. ATP + Riboflavin <=> ADP + FMN (R00549, EC 2.7.1.26). Catalysed by riboflavin kinase / FMN adenylyltransferase: ribF (i02_0023).
9. FMN <=> FAD. ATP + FMN <=> Diphosphate + FAD (R00161, EC 2.7.7.2). Catalysed by riboflavin kinase / FMN adenylyltransferase: ribF.
